Pathway: Metabolic pathways - Acinetobacter baumannii AYE (part 2 of 7)
KEGG pathway aby01100
Organism: Acinetobacter baumannii AYE (Prokaryotes > Bacteria > other Gammaproteobacteria > Acinetobacter)
The steps and any description are KEGG's general ones. This genome's genes are matched to them by orthology.

## Heme biosynthesis, plants and bacteria, glutamate => heme (module M00121, complete in this genome)
Step 4: 5-Aminolevulinate <=> Porphobilinogen. 2 5-Aminolevulinate <=> Porphobilinogen + 2 H2O (R00036, EC 4.2.1.24). Catalysed by porphobilinogen synthase: hemB (ABAYE2909).
Step 5: Porphobilinogen <=> Hydroxymethylbilane. 4 Porphobilinogen + H2O <=> Hydroxymethylbilane + 4 Ammonia (R00084, EC 2.5.1.61). Catalysed by hydroxymethylbilane synthase: hemC (ABAYE3508).
Step 6: Hydroxymethylbilane <=> Uroporphyrinogen III. Hydroxymethylbilane <=> Uroporphyrinogen III + H2O (R03165, EC 4.2.1.75). Catalysed by uroporphyrinogen-III synthase: hemD (ABAYE3507).
Step 7: Uroporphyrinogen III <=> Coproporphyrinogen III. Uroporphyrinogen III <=> Coproporphyrinogen III + 4 CO2 (R03197, EC 4.1.1.37). Catalysed by uroporphyrinogen decarboxylase: hemE (ABAYE1106).
Step 8: Coproporphyrinogen III <=> Protoporphyrinogen IX. Coproporphyrinogen III + Oxygen <=> Protoporphyrinogen IX + 2 CO2 + 2 H2O (R03220, EC 1.3.3.3). Catalysed by coproporphyrinogen III oxidase: hemF (ABAYE0378). Alternatively: Coproporphyrinogen III + 2 S-Adenosyl-L-methionine <=> Protoporphyrinogen IX + 2 CO2 + 2 L-Methionine + 2 5'-Deoxyadenosine (R06895, EC 1.3.98.3). Catalysed by oxygen-independent coproporphyrinogen III oxidase: ABAYE0674.
Step 9: Protoporphyrinogen IX <=> Protoporphyrin. Protoporphyrinogen IX + 3 Acceptor <=> Protoporphyrin + 3 Reduced acceptor (R12605, EC 1.3.99.-). Catalysed by protoporphyrinogen IX oxidase: conserved hypothetical protein (ABAYE2952).
Step 10: Protoporphyrin <=> Heme. Protoporphyrin + Fe2+ <=> Heme + 2 H+ (R00310, EC 4.98.1.1). Catalysed by protoporphyrin/coproporphyrin ferrochelatase: hemH (ABAYE3393).

## Histidine biosynthesis, PRPP => histidine (module M00026, complete in this genome)
Step 1: 5-Phospho-alpha-D-ribose 1-diphosphate <=> 1-(5-Phospho-D-ribosyl)-ATP. 1-(5-Phospho-D-ribosyl)-ATP + Diphosphate <=> ATP + 5-Phospho-alpha-D-ribose 1-diphosphate (R01071, EC 2.4.2.17). Catalysed by ATP phosphoribosyltransferase: hisG (ABAYE3132); ATP phosphoribosyltransferase regulatory subunit: hisZ (ABAYE2593).
Step 2: 1-(5-Phospho-D-ribosyl)-ATP <=> Phosphoribosyl-AMP. 1-(5-Phospho-D-ribosyl)-ATP + H2O <=> Phosphoribosyl-AMP + Diphosphate (R04035, EC 3.6.1.31). Catalysed by phosphoribosyl-AMP cyclohydrolase / phosphoribosyl-ATP pyrophosphohydrolase: hisIE (ABAYE3428).
Step 3: Phosphoribosyl-AMP <=> 5-(5-Phospho-D-ribosylaminoformimino)-1-(5-phosphoribosyl)-imidazole-4-carboxamide. Phosphoribosyl-AMP + H2O <=> 5-(5-Phospho-D-ribosylaminoformimino)-1-(5-phosphoribosyl)-imidazole-4-carboxamide (R04037, EC 3.5.4.19). Catalysed by phosphoribosyl-AMP cyclohydrolase / phosphoribosyl-ATP pyrophosphohydrolase: hisIE.
Step 4: 5-(5-Phospho-D-ribosylaminoformimino)-1-(5-phosphoribosyl)-imidazole-4-carboxamide <=> N-(5'-Phospho-D-1'-ribulosylformimino)-5-amino-1-(5''-phospho-D-ribosyl)-4-imidazolecarboxamide (R04640, EC 5.3.1.16). Catalysed by phosphoribosylformimino-5-aminoimidazole carboxamide ribotide isomerase: hisA (ABAYE0250).
Step 5: N-(5'-Phospho-D-1'-ribulosylformimino)-5-amino-1-(5''-phospho-D-ribosyl)-4-imidazolecarboxamide <=> D-erythro-1-(Imidazol-4-yl)glycerol 3-phosphate. N-(5'-Phospho-D-1'-ribulosylformimino)-5-amino-1-(5''-phospho-D-ribosyl)-4-imidazolecarboxamide + L-Glutamine <=> D-erythro-1-(Imidazol-4-yl)glycerol 3-phosphate + 1-(5'-Phosphoribosyl)-5-amino-4-imidazolecarboxamide + L-Glutamate (R04558, EC 4.3.2.10). Catalysed by imidazole glycerol-phosphate synthase subunit HisF: hisF (ABAYE0243); imidazole glycerol-phosphate synthase subunit HisH: hisH (ABAYE0253).
Step 6: D-erythro-1-(Imidazol-4-yl)glycerol 3-phosphate <=> 3-(Imidazol-4-yl)-2-oxopropyl phosphate. D-erythro-1-(Imidazol-4-yl)glycerol 3-phosphate <=> 3-(Imidazol-4-yl)-2-oxopropyl phosphate + H2O (R03457, EC 4.2.1.19). Catalysed by imidazoleglycerol-phosphate dehydratase: hisB (ABAYE0254).
Step 7: 3-(Imidazol-4-yl)-2-oxopropyl phosphate <=> L-Histidinol phosphate. L-Histidinol phosphate + 2-Oxoglutarate <=> 3-(Imidazol-4-yl)-2-oxopropyl phosphate + L-Glutamate (R03243, EC 2.6.1.9). Catalysed by histidinol-phosphate aminotransferase: hisC (ABAYE3130).
Step 8: L-Histidinol phosphate <=> L-Histidinol. L-Histidinol phosphate + H2O <=> L-Histidinol + Orthophosphate (R03013, EC 3.1.3.15). Catalysed by histidinol-phosphatase: ABAYE3363.
Step 9: L-Histidinol <=> L-Histidinal. L-Histidinol + NAD+ <=> L-Histidinal + NADH + H+ (R03012, EC 1.1.1.23). Catalysed by histidinol dehydrogenase: hisD (ABAYE3131).
Step 10: L-Histidinal <=> L-Histidine. L-Histidinal + H2O + NAD+ <=> L-Histidine + NADH + H+ (R01163, EC 1.1.1.23). Catalysed by histidinol dehydrogenase: hisD.

## Lysine biosynthesis, succinyl-DAP pathway, aspartate => lysine (module M00016, complete in this genome)
Step 1: L-Aspartate <=> 4-Phospho-L-aspartate. ATP + L-Aspartate <=> ADP + 4-Phospho-L-aspartate (R00480, EC 2.7.2.4). Catalysed by aspartate kinase: lysC (ABAYE2596).
Step 2: 4-Phospho-L-aspartate <=> L-Aspartate 4-semialdehyde. L-Aspartate 4-semialdehyde + Orthophosphate + NADP+ <=> 4-Phospho-L-aspartate + NADPH + H+ (R02291, EC 1.2.1.11). Catalysed by aspartate-semialdehyde dehydrogenase: asd (ABAYE3348).
Step 3: L-Aspartate 4-semialdehyde <=> (2S,4S)-4-Hydroxy-2,3,4,5-tetrahydrodipicolinate. L-Aspartate 4-semialdehyde + Pyruvate <=> (2S,4S)-4-Hydroxy-2,3,4,5-tetrahydrodipicolinate + H2O (R10147, EC 4.3.3.7). Catalysed by 4-hydroxy-tetrahydrodipicolinate synthase: dapA (ABAYE0058), ABAYE2878, ABAYE3671.
Step 4: (2S,4S)-4-Hydroxy-2,3,4,5-tetrahydrodipicolinate <=> 2,3,4,5-Tetrahydrodipicolinate. 2,3,4,5-Tetrahydrodipicolinate + NAD+ + H2O <=> (2S,4S)-4-Hydroxy-2,3,4,5-tetrahydrodipicolinate + NADH + H+ (R04198, EC 1.17.1.8). Catalysed by 4-hydroxy-tetrahydrodipicolinate reductase: dapB (ABAYE0036). Alternatively: 2,3,4,5-Tetrahydrodipicolinate + NADP+ + H2O <=> (2S,4S)-4-Hydroxy-2,3,4,5-tetrahydrodipicolinate + NADPH + H+ (R04199, EC 1.17.1.8). Catalysed by 4-hydroxy-tetrahydrodipicolinate reductase: dapB.
Step 5: 2,3,4,5-Tetrahydrodipicolinate <=> N-Succinyl-2-L-amino-6-oxoheptanedioate. Succinyl-CoA + 2,3,4,5-Tetrahydrodipicolinate + H2O <=> CoA + N-Succinyl-2-L-amino-6-oxoheptanedioate (R04365, EC 2.3.1.117). Catalysed by 2,3,4,5-tetrahydropyridine-2,6-dicarboxylate N-succinyltransferase: dapD (ABAYE0923).
Step 6: N-Succinyl-2-L-amino-6-oxoheptanedioate <=> N-Succinyl-LL-2,6-diaminoheptanedioate. N-Succinyl-LL-2,6-diaminoheptanedioate + 2-Oxoglutarate <=> N-Succinyl-2-L-amino-6-oxoheptanedioate + L-Glutamate (R04475, EC 2.6.1.17). Catalysed by acetylornithine/N-succinyldiaminopimelate aminotransferase: argD (ABAYE1625); N-succinyldiaminopimelate aminotransferase: ABAYE2181.
Step 7: N-Succinyl-LL-2,6-diaminoheptanedioate <=> LL-2,6-Diaminoheptanedioate. N-Succinyl-LL-2,6-diaminoheptanedioate + H2O <=> Succinate + LL-2,6-Diaminoheptanedioate (R02734, EC 3.5.1.18). Catalysed by succinyl-diaminopimelate desuccinylase: dapE (ABAYE0676).
Step 8: LL-2,6-Diaminoheptanedioate <=> meso-2,6-Diaminoheptanedioate (R02735, EC 5.1.1.7). Catalysed by diaminopimelate epimerase: dapF (ABAYE0861).
Step 9: meso-2,6-Diaminoheptanedioate <=> L-Lysine. meso-2,6-Diaminoheptanedioate <=> L-Lysine + CO2 (R00451, EC 4.1.1.20). Catalysed by diaminopimelate decarboxylase: lysA (ABAYE0860).

## Pimeloyl-ACP biosynthesis, BioC-BioH pathway, malonyl-ACP => pimeloyl-ACP (module M00572, complete in this genome)
Step 1: Malonyl-[acyl-carrier protein] <=> Malonyl-[acp] methyl ester. S-Adenosyl-L-methionine + Malonyl-[acyl-carrier protein] <=> S-Adenosyl-L-homocysteine + Malonyl-[acp] methyl ester (R09543, EC 2.1.1.197). Catalysed by malonyl-CoA O-methyltransferase: ABAYE3002.
Step 2: Malonyl-[acp] methyl ester <=> 3-Ketoglutaryl-[acp] methyl ester. Malonyl-[acp] methyl ester + Malonyl-[acyl-carrier protein] <=> 3-Ketoglutaryl-[acp] methyl ester + CO2 + Acyl-carrier protein (R10115, EC 2.3.1.41). Catalysed by 3-oxoacyl-[acyl-carrier-protein] synthase I: fabB.
Step 3: 3-Ketoglutaryl-[acp] methyl ester <=> 3-Hydroxyglutaryl-[acp] methyl ester. 3-Ketoglutaryl-[acp] methyl ester + NADPH + H+ <=> 3-Hydroxyglutaryl-[acp] methyl ester + NADP+ (R10116, EC 1.1.1.100). Catalysed by 3-oxoacyl-[acyl-carrier protein] reductase: ABAYE1514, ABAYE1706, ABAYE2246, fabG.
Step 4: 3-Hydroxyglutaryl-[acp] methyl ester <=> Enoylglutaryl-[acp] methyl ester. 3-Hydroxyglutaryl-[acp] methyl ester <=> Enoylglutaryl-[acp] methyl ester + H2O (R10117, EC 4.2.1.59). Catalysed by 3-hydroxyacyl-[acyl-carrier-protein] dehydratase: fabZ.
Step 5: Enoylglutaryl-[acp] methyl ester <=> Glutaryl-[acp] methyl ester. Enoylglutaryl-[acp] methyl ester + NADPH + H+ <=> Glutaryl-[acp] methyl ester + NADP+ (R10118, EC 1.3.1.10). Catalysed by enoyl-[acyl-carrier protein] reductase I: fabI.
Step 6: Glutaryl-[acp] methyl ester <=> 3-Ketopimeloyl-[acp] methyl ester. Glutaryl-[acp] methyl ester + Malonyl-[acyl-carrier protein] <=> 3-Ketopimeloyl-[acp] methyl ester + CO2 + Acyl-carrier protein (R10119, EC 2.3.1.41). Catalysed by 3-oxoacyl-[acyl-carrier-protein] synthase I: fabB.
Step 7: 3-Ketopimeloyl-[acp] methyl ester <=> 3-Hydroxypimeloyl-[acp] methyl ester. 3-Ketopimeloyl-[acp] methyl ester + NADPH + H+ <=> 3-Hydroxypimeloyl-[acp] methyl ester + NADP+ (R10120, EC 1.1.1.100). Catalysed by 3-oxoacyl-[acyl-carrier protein] reductase: ABAYE1514, ABAYE1706, ABAYE2246, fabG.
Step 8: 3-Hydroxypimeloyl-[acp] methyl ester <=> Enoylpimeloyl-[acp] methyl ester. 3-Hydroxypimeloyl-[acp] methyl ester <=> Enoylpimeloyl-[acp] methyl ester + H2O (R10121, EC 4.2.1.59). Catalysed by 3-hydroxyacyl-[acyl-carrier-protein] dehydratase: fabZ.
Step 9: Enoylpimeloyl-[acp] methyl ester <=> Pimeloyl-[acyl-carrier protein] methyl ester. Enoylpimeloyl-[acp] methyl ester + NADPH + H+ <=> Pimeloyl-[acyl-carrier protein] methyl ester + NADP+ (R10122, EC 1.3.1.10). Catalysed by enoyl-[acyl-carrier protein] reductase I: fabI.
Step 10: Pimeloyl-[acyl-carrier protein] methyl ester <=> Pimeloyl-[acyl-carrier protein]. Pimeloyl-[acyl-carrier protein] methyl ester + H2O <=> Pimeloyl-[acyl-carrier protein] + Methanol (R09725, EC 3.1.1.85). Catalysed by pimeloyl-[acyl-carrier protein] methyl ester esterase: ABAYE3005.

## Gluconeogenesis, oxaloacetate => fructose-6P (module M00003, complete in this genome)
Step 1: Oxaloacetate <=> Phosphoenolpyruvate. GTP + Oxaloacetate <=> GDP + Phosphoenolpyruvate + CO2 (R00431, EC 4.1.1.32). Catalysed by phosphoenolpyruvate carboxykinase (GTP): pckG (ABAYE0818). Alternatively: ITP + Oxaloacetate <=> IDP + Phosphoenolpyruvate + CO2 (R00726, EC 4.1.1.32). Catalysed by phosphoenolpyruvate carboxykinase (GTP): pckG.
Step 2: Phosphoenolpyruvate <=> 2-Phospho-D-glycerate. 2-Phospho-D-glycerate <=> Phosphoenolpyruvate + H2O (R00658, EC 4.2.1.11). Catalysed by enolase 1/2/3: eno (ABAYE1669).
Step 3: 2-Phospho-D-glycerate <=> 3-Phospho-D-glycerate (R01518, EC 5.4.2.12). Catalysed by 2,3-bisphosphoglycerate-independent phosphoglycerate mutase: gpmI (ABAYE3537).
Step 4: 3-Phospho-D-glycerate <=> 3-Phospho-D-glyceroyl phosphate. ATP + 3-Phospho-D-glycerate <=> ADP + 3-Phospho-D-glyceroyl phosphate (R01512, EC 2.7.2.3). Catalysed by phosphoglycerate kinase: pgk (ABAYE2090).
Step 5: 3-Phospho-D-glyceroyl phosphate <=> D-Glyceraldehyde 3-phosphate. D-Glyceraldehyde 3-phosphate + Orthophosphate + NAD+ <=> 3-Phospho-D-glyceroyl phosphate + NADH + H+ (R01061, EC 1.2.1.12). Catalysed by glyceraldehyde 3-phosphate dehydrogenase (phosphorylating): gap (ABAYE0958), epd (ABAYE2594).
Step 6: D-Glyceraldehyde 3-phosphate <=> Glycerone phosphate (R01015, EC 5.3.1.1). Catalysed by triosephosphate isomerase (TIM): tpiA (ABAYE3443).
Step 7: Glycerone phosphate + D-Glyceraldehyde 3-phosphate <=> D-Fructose 1,6-bisphosphate. D-Fructose 1,6-bisphosphate <=> Glycerone phosphate + D-Glyceraldehyde 3-phosphate (R01068, EC 4.1.2.13). Catalysed by fructose-bisphosphate aldolase, class II: fda (ABAYE2088).
Step 8: D-Fructose 1,6-bisphosphate <=> D-Fructose 6-phosphate. D-Fructose 1,6-bisphosphate + H2O <=> D-Fructose 6-phosphate + Orthophosphate (R00762, EC 3.1.3.11). Catalysed by fructose-1,6-bisphosphatase I: fbp (ABAYE0899).

## Methylcitrate cycle (module M00982, complete in this genome)
Step 1: Oxaloacetate + Propanoyl-CoA <=> 2-Methylcitrate. 2-Methylcitrate + CoA <=> Propanoyl-CoA + Oxaloacetate + H2O (R00931, EC 2.3.3.5). Catalysed by 2-methylcitrate synthase: prpC.
Step 2: 2-Methylcitrate <=> 2-Methyl-trans-aconitate. 2-Methylcitrate <=> 2-Methyl-trans-aconitate + H2O (R11263, EC 4.2.1.117). Catalysed by 2-methylcitrate dehydratase (2-methyl-trans-aconitate forming): ABAYE3791.
Step 3: 2-Methyl-trans-aconitate <=> (Z)-But-2-ene-1,2,3-tricarboxylate (R11264, EC 5.3.3.-). Catalysed by 2-methylaconitate isomerase: ABAYE0721.
Step 4: (Z)-But-2-ene-1,2,3-tricarboxylate <=> (2S,3R)-3-Hydroxybutane-1,2,3-tricarboxylate. (2S,3R)-3-Hydroxybutane-1,2,3-tricarboxylate <=> (Z)-But-2-ene-1,2,3-tricarboxylate + H2O (R04425, EC 4.2.1.99). Catalysed by aconitate hydratase 2 / 2-methylisocitrate dehydratase: acnB; aconitate hydratase A / 2-methylisocitrate dehydratase: acnA.
Step 5: (2S,3R)-3-Hydroxybutane-1,2,3-tricarboxylate <=> Succinate. (2S,3R)-3-Hydroxybutane-1,2,3-tricarboxylate <=> Pyruvate + Succinate (R00409, EC 4.1.3.30). Catalysed by isocitrate/methylisocitrate lyase: aceA (ABAYE2783); methylisocitrate lyase: prpB (ABAYE3793).
Step 6: Succinate <=> Fumarate. Reaction R02164 (sdhA, sdhB, sdhC, sdhD), as in step 8 of module M00009.
Step 7: Fumarate <=> (S)-Malate. Reaction R01082 (fumA, fumC), as in step 9 of module M00009.
Step 8: (S)-Malate <=> Oxaloacetate. Reaction R00342 (mdh), as in step 10 of module M00009. Alternatively: Reaction R00361 (mqo), as in step 10 of module M00009.

## Deoxyribonucleotide biosynthesis, ADP/GDP/CDP/UDP => dATP/dGTP/dCTP/dUTP (module M00053, complete in this genome)
Step 1: ADP <=> dADP. dADP + Thioredoxin disulfide + H2O <=> Thioredoxin + ADP (R02017, EC 1.17.4.1). Catalysed by ribonucleoside-diphosphate reductase alpha chain: nrdA (ABAYE3065); ribonucleoside-diphosphate reductase beta chain: nrdB (ABAYE3067).
Step 2: dADP <=> dATP. ATP + dADP <=> ADP + dATP (R01137, EC 2.7.4.6). Catalysed by nucleoside-diphosphate kinase: ndk (ABAYE3267).
Step 3: New starting compound: GDP <=> dGDP. dGDP + Thioredoxin disulfide + H2O <=> GDP + Thioredoxin (R02019, EC 1.17.4.1). Catalysed by ribonucleoside-diphosphate reductase alpha chain: nrdA; ribonucleoside-diphosphate reductase beta chain: nrdB.
Step 4: dGDP <=> dGTP. ATP + dGDP <=> ADP + dGTP (R01857, EC 2.7.4.6). Catalysed by nucleoside-diphosphate kinase: ndk.
Step 5: New starting compound: CDP <=> dCDP. dCDP + Thioredoxin disulfide + H2O <=> Thioredoxin + CDP (R02024, EC 1.17.4.1). Catalysed by ribonucleoside-diphosphate reductase alpha chain: nrdA; ribonucleoside-diphosphate reductase beta chain: nrdB.
Step 6: dCDP <=> dCTP. ATP + dCDP <=> ADP + dCTP (R02326, EC 2.7.4.6). Catalysed by nucleoside-diphosphate kinase: ndk.
Step 7: New starting compound: UDP <=> dUDP. dUDP + Thioredoxin disulfide + H2O <=> Thioredoxin + UDP (R02018, EC 1.17.4.1). Catalysed by ribonucleoside-diphosphate reductase alpha chain: nrdA; ribonucleoside-diphosphate reductase beta chain: nrdB.
Step 8: dUDP <=> dUTP. ATP + dUDP <=> ADP + dUTP (R02331, EC 2.7.4.6). Catalysed by nucleoside-diphosphate kinase: ndk.

## Benzoate degradation, benzoate => catechol / methylbenzoate => methylcatechol (module M00551, complete in this genome)
Step 1: Benzoate <=> (1R,6S)-1,6-Dihydroxycyclohexa-2,4-diene-1-carboxylate. Benzoate + NADH + H+ + Oxygen <=> (1R,6S)-1,6-Dihydroxycyclohexa-2,4-diene-1-carboxylate + NAD+ (R05621, EC 1.14.12.10). Catalysed by benzoate/toluate 1,2-dioxygenase subunit alpha: benA (ABAYE2555); benzoate/toluate 1,2-dioxygenase subunit beta: benB (ABAYE2556); benzoate/toluate 1,2-dioxygenase reductase component: benC (ABAYE2557).
Step 2: (1R,6S)-1,6-Dihydroxycyclohexa-2,4-diene-1-carboxylate <=> Catechol. (1R,6S)-1,6-Dihydroxycyclohexa-2,4-diene-1-carboxylate + NAD+ <=> Catechol + NADH + CO2 + H+ (R00813, EC 1.3.1.25). Catalysed by dihydroxycyclohexadiene carboxylate dehydrogenase: benD (ABAYE2558).
Step 3: New starting compound: Toluate <=> cis-1,2-Dihydroxy-4-methylcyclohexa-3,5-diene-1-carboxylate. Toluate + Oxygen + NADH + H+ <=> cis-1,2-Dihydroxy-4-methylcyclohexa-3,5-diene-1-carboxylate + NAD+ (R05290, EC 1.14.12.-). Catalysed by benzoate/toluate 1,2-dioxygenase subunit alpha: benA; benzoate/toluate 1,2-dioxygenase subunit beta: benB; benzoate/toluate 1,2-dioxygenase reductase component: benC.
Step 4: cis-1,2-Dihydroxy-4-methylcyclohexa-3,5-diene-1-carboxylate <=> 4-Methylcatechol. cis-1,2-Dihydroxy-4-methylcyclohexa-3,5-diene-1-carboxylate + NAD+ <=> 4-Methylcatechol + CO2 + NADH + H+ (R05292, EC 1.3.1.67). Catalysed by dihydroxycyclohexadiene carboxylate dehydrogenase: benD.
Step 5: New starting compound: o-Toluate <=> 1,2-Dihydroxy-6-methylcyclohexa-3,5-dienecarboxylate. o-Toluate + Oxygen + NADH + H+ <=> 1,2-Dihydroxy-6-methylcyclohexa-3,5-dienecarboxylate + NAD+ (R05428, EC 1.14.12.-). Catalysed by benzoate/toluate 1,2-dioxygenase subunit alpha: benA; benzoate/toluate 1,2-dioxygenase subunit beta: benB; benzoate/toluate 1,2-dioxygenase reductase component: benC.
Step 6: 1,2-Dihydroxy-6-methylcyclohexa-3,5-dienecarboxylate <=> 2,3-Dihydroxytoluene. 1,2-Dihydroxy-6-methylcyclohexa-3,5-dienecarboxylate + NAD+ <=> 2,3-Dihydroxytoluene + NADH + CO2 + H+ (R05314, EC 1.3.1.68). Catalysed by dihydroxycyclohexadiene carboxylate dehydrogenase: benD.
Step 7: New starting compound: m-Methylbenzoate <=> 1,6-Dihydroxy-5-methylcyclohexa-2,4-dienecarboxylate. m-Methylbenzoate + NADH + Oxygen + H+ <=> 1,6-Dihydroxy-5-methylcyclohexa-2,4-dienecarboxylate + NAD+ (R05665, EC 1.14.12.-). Catalysed by benzoate/toluate 1,2-dioxygenase subunit alpha: benA; benzoate/toluate 1,2-dioxygenase subunit beta: benB; benzoate/toluate 1,2-dioxygenase reductase component: benC.
Step 8: 1,6-Dihydroxy-5-methylcyclohexa-2,4-dienecarboxylate <=> 2,3-Dihydroxytoluene. 1,6-Dihydroxy-5-methylcyclohexa-2,4-dienecarboxylate + NAD+ <=> 2,3-Dihydroxytoluene + CO2 + NADH + H+ (R05309, EC 1.3.1.-). Catalysed by dihydroxycyclohexadiene carboxylate dehydrogenase: benD.

## Siroheme biosynthesis, glutamyl-tRNA => siroheme (module M00846, complete in this genome)
Step 1: L-Glutamyl-tRNA(Glu) <=> (S)-4-Amino-5-oxopentanoate. Reaction R04109 (hemA), as in step 2 of module M00121.
Step 2: (S)-4-Amino-5-oxopentanoate <=> 5-Aminolevulinate. Reaction R02272 (hemL), as in step 3 of module M00121.
Step 3: 5-Aminolevulinate <=> Porphobilinogen. Reaction R00036 (hemB), as in step 4 of module M00121.
Step 4: Porphobilinogen <=> Hydroxymethylbilane. Reaction R00084 (hemC), as in step 5 of module M00121.
Step 5: Hydroxymethylbilane <=> Uroporphyrinogen III. Reaction R03165 (hemD), as in step 6 of module M00121.
Step 6: Uroporphyrinogen III <=> Precorrin 2. 2 S-Adenosyl-L-methionine + Uroporphyrinogen III <=> 2 S-Adenosyl-L-homocysteine + Precorrin 2 (R03194, EC 2.1.1.107). Catalysed by uroporphyrin-III C-methyltransferase / precorrin-2 dehydrogenase / sirohydrochlorin ferrochelatase: cysG (ABAYE0758).
Step 7: Precorrin 2 <=> Sirohydrochlorin. Precorrin 2 + NAD+ <=> Sirohydrochlorin + NADH + H+ (R03947, EC 1.3.1.76). Catalysed by uroporphyrin-III C-methyltransferase / precorrin-2 dehydrogenase / sirohydrochlorin ferrochelatase: cysG.
Step 8: Sirohydrochlorin <=> Siroheme. Siroheme + 2 H+ <=> Fe2+ + Sirohydrochlorin (R02864, EC 4.99.1.4). Catalysed by uroporphyrin-III C-methyltransferase / precorrin-2 dehydrogenase / sirohydrochlorin ferrochelatase: cysG.

## PreQ1 biosynthesis, GTP => 7-Aminomethyl-7-deazaguanine (module M00988, complete in this genome)
Step 1: GTP <=> Formamidopyrimidine nucleoside triphosphate. Reaction R00428 (folE), as in step 1 of module M00126.
Step 2: Formamidopyrimidine nucleoside triphosphate <=> 2,5-Diaminopyrimidine nucleoside triphosphate. Reaction R05046 (folE), as in step 2 of module M00126.
Step 3: 2,5-Diaminopyrimidine nucleoside triphosphate <=> 2,5-Diamino-6-(5'-triphosphoryl-3',4'-trihydroxy-2'-oxopentyl)-amino-4-oxopyrimidine. Reaction R05048 (folE), as in step 3 of module M00126.
Step 4: 2,5-Diamino-6-(5'-triphosphoryl-3',4'-trihydroxy-2'-oxopentyl)-amino-4-oxopyrimidine <=> 7,8-Dihydroneopterin 3'-triphosphate. Reaction R04639 (folE), as in step 4 of module M00126.
Step 5: 7,8-Dihydroneopterin 3'-triphosphate <=> 6-Carboxy-5,6,7,8-tetrahydropterin. 7,8-Dihydroneopterin 3'-triphosphate + H2O <=> 6-Carboxy-5,6,7,8-tetrahydropterin + Acetaldehyde + Triphosphate (R09959, EC 4.1.2.50). Catalysed by 6-pyruvoyltetrahydropterin/6-carboxytetrahydropterin synthase: ABAYE2067.
Step 6: 6-Carboxy-5,6,7,8-tetrahydropterin <=> 7-Carboxy-7-carbaguanine. 6-Carboxy-5,6,7,8-tetrahydropterin <=> 7-Carboxy-7-carbaguanine + Ammonia (R10002, EC 4.3.99.3). Catalysed by 7-carboxy-7-deazaguanine synthase: ABAYE0922.
Step 7: 7-Carboxy-7-carbaguanine <=> 7-Cyano-7-carbaguanine. 2 ATP + Ammonia + 7-Carboxy-7-carbaguanine <=> 2 AMP + 2 Diphosphate + 7-Cyano-7-carbaguanine (R09978, EC 6.3.4.20). Catalysed by 7-cyano-7-deazaguanine synthase: conserved hypothetical protein (ABAYE0921).
Step 8: 7-Cyano-7-carbaguanine <=> 7-Aminomethyl-7-carbaguanine. 7-Aminomethyl-7-carbaguanine + 2 NADP+ <=> 7-Cyano-7-carbaguanine + 2 NADPH + 2 H+ (R07605, EC 1.7.1.13). Catalysed by 7-cyano-7-deazaguanine reductase: ABAYE1164.

## Shikimate pathway, phosphoenolpyruvate + erythrose-4P => chorismate (module M00022, complete in this genome)
Step 1: Phosphoenolpyruvate + D-Erythrose 4-phosphate <=> 2-Dehydro-3-deoxy-D-arabino-heptonate 7-phosphate. Phosphoenolpyruvate + D-Erythrose 4-phosphate + H2O <=> 2-Dehydro-3-deoxy-D-arabino-heptonate 7-phosphate + Orthophosphate (R01826, EC 2.5.1.54). Catalysed by 3-deoxy-7-phosphoheptulonate synthase: aro (ABAYE1658), aro (ABAYE1989).
Step 2: 2-Dehydro-3-deoxy-D-arabino-heptonate 7-phosphate <=> 3-Dehydroquinate. 2-Dehydro-3-deoxy-D-arabino-heptonate 7-phosphate <=> 3-Dehydroquinate + Orthophosphate (R03083, EC 4.2.3.4). Catalysed by 3-dehydroquinate synthase: aroB (ABAYE0296).
Step 3: 3-Dehydroquinate <=> 3-Dehydroshikimate. 3-Dehydroquinate <=> 3-Dehydroshikimate + H2O (R03084, EC 4.2.1.10). Catalysed by 3-dehydroquinate dehydratase I: quiB (ABAYE1682); 3-dehydroquinate dehydratase II: aroQ (ABAYE1539).
Step 4: 3-Dehydroshikimate <=> Shikimate. Shikimate + NADP+ <=> 3-Dehydroshikimate + NADPH + H+ (R02413, EC 1.1.1.25). Catalysed by shikimate dehydrogenase: aroE (ABAYE0377).
Step 5: Shikimate <=> Shikimate 3-phosphate. ATP + Shikimate <=> ADP + Shikimate 3-phosphate (R02412, EC 2.7.1.71). Catalysed by shikimate kinase: aroK (ABAYE0295).
Step 6: Shikimate 3-phosphate <=> 5-O-(1-Carboxyvinyl)-3-phosphoshikimate. Phosphoenolpyruvate + Shikimate 3-phosphate <=> Orthophosphate + 5-O-(1-Carboxyvinyl)-3-phosphoshikimate (R03460, EC 2.5.1.19). Catalysed by cyclohexadieny/prephenate dehydrogenase / 3-phosphoshikimate 1-carboxyvinyltransferase: ABAYE1207.
Step 7: 5-O-(1-Carboxyvinyl)-3-phosphoshikimate <=> Chorismate. 5-O-(1-Carboxyvinyl)-3-phosphoshikimate <=> Chorismate + Orthophosphate (R01714, EC 4.2.3.5). Catalysed by chorismate synthase: aroC (ABAYE1953).

## UDP-MurNAc biosynthesis, Fru-6P => UDP-MurNAc (module M00995, complete in this genome)
Step 1: D-Fructose 6-phosphate <=> D-Glucosamine 6-phosphate. L-Glutamine + D-Fructose 6-phosphate <=> L-Glutamate + D-Glucosamine 6-phosphate (R00768, EC 2.6.1.16). Catalysed by glutamine---fructose-6-phosphate transaminase (isomerizing): glmS (ABAYE0089).
Step 2: D-Glucosamine 6-phosphate <=> alpha-D-Glucosamine 1-phosphate. alpha-D-Glucosamine 1-phosphate <=> D-Glucosamine 6-phosphate (R02060, EC 5.4.2.10). Catalysed by phosphoglucosamine mutase: glmM (ABAYE0167).
Step 3: alpha-D-Glucosamine 1-phosphate <=> N-Acetyl-alpha-D-glucosamine 1-phosphate. Acetyl-CoA + alpha-D-Glucosamine 1-phosphate <=> CoA + N-Acetyl-alpha-D-glucosamine 1-phosphate (R05332, EC 2.3.1.157). Catalysed by bifunctional UDP-N-acetylglucosamine pyrophosphorylase / glucosamine-1-phosphate N-acetyltransferase: glmU (ABAYE0090).
Step 4: N-Acetyl-alpha-D-glucosamine 1-phosphate <=> UDP-N-acetyl-alpha-D-glucosamine. UTP + N-Acetyl-alpha-D-glucosamine 1-phosphate <=> Diphosphate + UDP-N-acetyl-alpha-D-glucosamine (R00416, EC 2.7.7.23). Catalysed by bifunctional UDP-N-acetylglucosamine pyrophosphorylase / glucosamine-1-phosphate N-acetyltransferase: glmU.
Step 5: UDP-N-acetyl-alpha-D-glucosamine <=> UDP-N-acetyl-3-(1-carboxyvinyl)-D-glucosamine. Phosphoenolpyruvate + UDP-N-acetyl-alpha-D-glucosamine <=> UDP-N-acetyl-3-(1-carboxyvinyl)-D-glucosamine + Orthophosphate (R00660, EC 2.5.1.7). Catalysed by UDP-N-acetylglucosamine 1-carboxyvinyltransferase: murA (ABAYE3133).
Step 6: UDP-N-acetyl-3-(1-carboxyvinyl)-D-glucosamine <=> UDP-N-acetylmuramate. UDP-N-acetylmuramate + NAD+ <=> UDP-N-acetyl-3-(1-carboxyvinyl)-D-glucosamine + NADH + H+ (R03191, EC 1.3.1.98). Catalysed by UDP-N-acetylmuramate dehydrogenase: murB (ABAYE1526). Alternatively: UDP-N-acetylmuramate + NADP+ <=> UDP-N-acetyl-3-(1-carboxyvinyl)-D-glucosamine + NADPH + H+ (R03192, EC 1.3.1.98). Catalysed by UDP-N-acetylmuramate dehydrogenase: murB.

## Tryptophan biosynthesis, chorismate => tryptophan (module M00023, complete in this genome)
Step 1: Chorismate <=> Anthranilate. Chorismate + Ammonia <=> Anthranilate + Pyruvate + H2O (R00985, EC 4.1.3.27). Catalysed by anthranilate synthase component I: trpE (ABAYE3497); anthranilate synthase component II: trpG (ABAYE1123). Alternatively: Chorismate + L-Glutamine <=> Anthranilate + Pyruvate + L-Glutamate (R00986, EC 4.1.3.27). Catalysed by anthranilate synthase component I: trpE; anthranilate synthase component II: trpG.
Step 2: Anthranilate <=> N-(5-Phospho-D-ribosyl)anthranilate. N-(5-Phospho-D-ribosyl)anthranilate + Diphosphate <=> Anthranilate + 5-Phospho-alpha-D-ribose 1-diphosphate (R01073, EC 2.4.2.18). Catalysed by anthranilate phosphoribosyltransferase: trpD (ABAYE1119).
Step 3: N-(5-Phospho-D-ribosyl)anthranilate <=> 1-(2-Carboxyphenylamino)-1-deoxy-D-ribulose 5-phosphate (R03509, EC 5.3.1.24). Catalysed by phosphoribosylanthranilate isomerase: trpF (ABAYE0607).
Step 4: 1-(2-Carboxyphenylamino)-1-deoxy-D-ribulose 5-phosphate <=> Indoleglycerol phosphate. 1-(2-Carboxyphenylamino)-1-deoxy-D-ribulose 5-phosphate <=> Indoleglycerol phosphate + CO2 + H2O (R03508, EC 4.1.1.48). Catalysed by indole-3-glycerol phosphate synthase: trpC (ABAYE1118).
Step 5: Indoleglycerol phosphate <=> L-Tryptophan. L-Serine + Indoleglycerol phosphate <=> L-Tryptophan + D-Glyceraldehyde 3-phosphate + H2O (R02722, EC 4.2.1.20). Catalysed by tryptophan synthase alpha chain: trpA (ABAYE0613); tryptophan synthase beta chain: trpB (ABAYE0608), trpB (ABAYE1955).

## Glyoxylate cycle (module M00012, complete in this genome)
Step 1: Acetyl-CoA + Oxaloacetate <=> Citrate. Reaction R00351 (gltA, prpC), as in step 1 of module M00009.
Step 2: Citrate <=> cis-Aconitate. Reaction R01325 (acnB, acnA), as in step 2 of module M00009.
Step 3: cis-Aconitate <=> Isocitrate. Reaction R01900 (acnB, acnA), as in step 2 of module M00009.
Step 4: Isocitrate <=> Glyoxylate. Isocitrate <=> Succinate + Glyoxylate (R00479, EC 4.1.3.1). Catalysed by isocitrate/methylisocitrate lyase: aceA.
Step 5: Acetyl-CoA + Glyoxylate <=> (S)-Malate. (S)-Malate + CoA <=> Acetyl-CoA + H2O + Glyoxylate (R00472, EC 2.3.3.9). Catalysed by malate synthase: glcB (ABAYE2053).
Step 6: (S)-Malate <=> Oxaloacetate. Reaction R00342 (mdh), as in step 10 of module M00009.

## Threonine biosynthesis, aspartate => homoserine => threonine (module M00018, complete in this genome)
Step 1: L-Aspartate <=> 4-Phospho-L-aspartate. Reaction R00480 (lysC), as in step 1 of module M00016.
Step 2: 4-Phospho-L-aspartate <=> L-Aspartate 4-semialdehyde. Reaction R02291 (asd), as in step 2 of module M00016.
Step 3: L-Aspartate 4-semialdehyde <=> L-Homoserine. L-Homoserine + NAD+ <=> L-Aspartate 4-semialdehyde + NADH + H+ (R01773, EC 1.1.1.3). Catalysed by homoserine dehydrogenase: ABAYE1937, hom (ABAYE3530). Alternatively: L-Homoserine + NADP+ <=> L-Aspartate 4-semialdehyde + NADPH + H+ (R01775, EC 1.1.1.3). Catalysed by homoserine dehydrogenase: ABAYE1937, hom.
Step 4: L-Homoserine <=> O-Phospho-L-homoserine. ATP + L-Homoserine <=> ADP + O-Phospho-L-homoserine (R01771, EC 2.7.1.39). Catalysed by phosphoserine / homoserine phosphotransferase: ABAYE0710; homoserine kinase type II: ABAYE0244.
Step 5: O-Phospho-L-homoserine <=> L-Threonine. O-Phospho-L-homoserine + H2O <=> L-Threonine + Orthophosphate (R01466, EC 4.2.3.1). Catalysed by threonine synthase: thrC (ABAYE3531).

## Purine degradation, xanthine => urea (module M00546, complete in this genome)
Step 1: Xanthine <=> Urate. Xanthine + NAD+ + H2O <=> Urate + NADH + H+ (R02103, EC 1.17.1.4). Catalysed by xanthine dehydrogenase small subunit: xdhA (ABAYE1114); xanthine dehydrogenase large subunit: xdhB (ABAYE1115).
Step 2: Urate <=> 5-Hydroxyisourate. Urate + NADH + H+ + Oxygen <=> 5-Hydroxyisourate + NAD+ + H2O (R09514, EC 1.14.13.113). Catalysed by FAD-dependent urate hydroxylase: ABAYE0129.
Step 3: 5-Hydroxyisourate <=> 5-Hydroxy-2-oxo-4-ureido-2,5-dihydro-1H-imidazole-5-carboxylate. 5-Hydroxyisourate + H2O <=> 5-Hydroxy-2-oxo-4-ureido-2,5-dihydro-1H-imidazole-5-carboxylate (R06601, EC 3.5.2.17). Catalysed by 5-hydroxyisourate hydrolase: ABAYE0132, conserved hypothetical protein (ABAYE1338).
Step 4: 5-Hydroxy-2-oxo-4-ureido-2,5-dihydro-1H-imidazole-5-carboxylate <=> (S)-Allantoin. 5-Hydroxy-2-oxo-4-ureido-2,5-dihydro-1H-imidazole-5-carboxylate <=> (S)-Allantoin + CO2 (R06604, EC 4.1.1.97). Catalysed by 2-oxo-4-hydroxy-4-carboxy-5-ureidoimidazoline decarboxylase: ABAYE0133.
Step 5: (S)-Allantoin <=> Allantoate. (S)-Allantoin + H2O <=> Allantoate (R02425, EC 3.5.2.5). Catalysed by allantoinase: ABAYE0134.
Step 6: Allantoate <=> Urea. Allantoate + H2O <=> (S)-Ureidoglycolate + Urea (R02422, EC 3.5.3.4). Catalysed by allantoicase: alc (ABAYE0128).

## Pyrimidine deoxyribonucleotide biosynthesis, UDP => dTTP (module M00938, complete in this genome)
Step 1: UDP <=> dUDP. Reaction R02018 (nrdA, nrdB), as in step 7 of module M00053.
Step 2: dUDP <=> dUTP. Reaction R02331 (ndk), as in step 8 of module M00053.
Step 3: dUTP <=> dUMP. dUTP + H2O <=> dUMP + Diphosphate (R02100, EC 3.6.1.23). Catalysed by dUTP diphosphatase: dut (ABAYE2929).
Step 4: dUMP <=> dTMP. dUMP + 5,10-Methylenetetrahydrofolate <=> Dihydrofolate + dTMP (R02101, EC 2.1.1.45). Catalysed by thymidylate synthase: thyA (ABAYE3314).
Step 5: dTMP <=> dTDP. ATP + dTMP <=> ADP + dTDP (R02094, EC 2.7.4.9). Catalysed by dTMP kinase: tmk (ABAYE0933).
Step 6: dTDP <=> dTTP. ATP + dTDP <=> ADP + dTTP (R02093, EC 2.7.4.6). Catalysed by nucleoside-diphosphate kinase: ndk.

## Adenine ribonucleotide degradation, AMP => Urate (module M00958, complete in this genome)
Step 1: AMP <=> IMP. Reaction R00181. No gene is listed for this step.
Step 2: IMP <=> Inosine. IMP + H2O <=> Inosine + Orthophosphate (R01126, EC 3.1.3.5, 3.1.3.-). Catalysed by 5'-nucleotidase: conserved hypothetical protein (ABAYE1886); 5'/3'-nucleotidase: surE (ABAYE1047); GMP/IMP 5'-nucleotidase: ABAYE1592.
Step 3: From the substrate of step 1: AMP <=> Adenosine. AMP + H2O <=> Adenosine + Orthophosphate (R00183, EC 3.1.3.5). Catalysed by 5'-nucleotidase: conserved hypothetical protein; 5'/3'-nucleotidase: surE.
Step 4: Adenosine <=> Inosine. Adenosine + H2O <=> Inosine + Ammonia (R01560, EC 3.5.4.4). Catalysed by adenosine deaminase: add (ABAYE3101); purine-nucleoside/S-methyl-5'-thioadenosine phosphorylase / adenosine deaminase: ABAYE2972.
Step 5: Inosine <=> Hypoxanthine. Inosine + Orthophosphate <=> Hypoxanthine + alpha-D-Ribose 1-phosphate (R01863, EC 2.4.2.1). Catalysed by purine-nucleoside/S-methyl-5'-thioadenosine phosphorylase / adenosine deaminase: ABAYE2972; purine/pyrimidine-nucleoside phosphorylase: ABAYE3451.
Step 6: Hypoxanthine <=> Xanthine. Hypoxanthine + NAD+ + H2O <=> Xanthine + NADH + H+ (R01768, EC 1.17.1.4). Catalysed by xanthine dehydrogenase small subunit: xdhA; xanthine dehydrogenase large subunit: xdhB.
Step 7: Xanthine <=> Urate. Reaction R02103 (xdhA, xdhB), as in step 1 of module M00546.

## Ornithine biosynthesis, glutamate => ornithine (module M00028, complete in this genome)
Step 1: L-Glutamate <=> N-Acetyl-L-glutamate. Acetyl-CoA + L-Glutamate <=> CoA + N-Acetyl-L-glutamate (R00259, EC 2.3.1.1). Catalysed by glutamate N-acetyltransferase / amino-acid N-acetyltransferase: argJ (ABAYE3105); amino-acid N-acetyltransferase: argA (ABAYE3839).
Step 2: N-Acetyl-L-glutamate <=> N-Acetyl-L-glutamate 5-phosphate. ATP + N-Acetyl-L-glutamate <=> ADP + N-Acetyl-L-glutamate 5-phosphate (R02649, EC 2.7.2.8). Catalysed by acetylglutamate kinase: argB (ABAYE2927).
Step 3: N-Acetyl-L-glutamate 5-phosphate <=> N-Acetyl-L-glutamate 5-semialdehyde. N-Acetyl-L-glutamate 5-semialdehyde + Orthophosphate + NADP+ <=> N-Acetyl-L-glutamate 5-phosphate + NADPH + H+ (R03443, EC 1.2.1.38). Catalysed by N-acetyl-gamma-glutamyl-phosphate reductase: argC (ABAYE1653).
Step 4: N-Acetyl-L-glutamate 5-semialdehyde <=> N-Acetylornithine. N-Acetylornithine + 2-Oxoglutarate <=> N-Acetyl-L-glutamate 5-semialdehyde + L-Glutamate (R02283, EC 2.6.1.11). Catalysed by acetylornithine/N-succinyldiaminopimelate aminotransferase: argD.
Step 5: N-Acetylornithine <=> L-Ornithine. N-Acetylornithine + L-Glutamate <=> L-Ornithine + N-Acetyl-L-glutamate (R02282, EC 2.3.1.35). Catalysed by glutamate N-acetyltransferase / amino-acid N-acetyltransferase: argJ.

## Guanine ribonucleotide biosynthesis, IMP => GDP,GTP (module M00050, complete in this genome)
Step 1: IMP <=> Xanthosine 5'-phosphate. IMP + NAD+ + H2O <=> Xanthosine 5'-phosphate + NADH + H+ (R01130, EC 1.1.1.205). Catalysed by IMP dehydrogenase: guaB (ABAYE0166).
